# Biosynthesis of nucleotide sugars - Paenibacillus sp. FSL R7-0273
KEGG pathway paea01250
Organism: Paenibacillus sp. FSL R7-0273 (Prokaryotes > Bacteria > Bacilli > Paenibacillus)
Genes are placed on KEGG's reference pathway by orthology. The organism may not use every step.
Class: Pathway map

UDP-MurNAc biosynthesis, Fru-6P => UDP-MurNAc (module M00995, complete in this genome)
1) D-Fructose 6-phosphate => D-Glucosamine 6-phosphate. L-Glutamine + D-Fructose 6-phosphate <=> L-Glutamate + D-Glucosamine 6-phosphate (R00768, EC 2.6.1.16). Catalysed by glutamine---fructose-6-phosphate transaminase (isomerizing): R70723_29150.
2) D-Glucosamine 6-phosphate => alpha-D-Glucosamine 1-phosphate. alpha-D-Glucosamine 1-phosphate <=> D-Glucosamine 6-phosphate (R02060, EC 5.4.2.10). Catalysed by phosphoglucosamine mutase: R70723_29165.
3) alpha-D-Glucosamine 1-phosphate => N-Acetyl-alpha-D-glucosamine 1-phosphate. Acetyl-CoA + alpha-D-Glucosamine 1-phosphate <=> CoA + N-Acetyl-alpha-D-glucosamine 1-phosphate (R05332, EC 2.3.1.157). Catalysed by bifunctional UDP-N-acetylglucosamine pyrophosphorylase / glucosamine-1-phosphate N-acetyltransferase: glmU (R70723_00185).
4) N-Acetyl-alpha-D-glucosamine 1-phosphate => UDP-N-acetyl-alpha-D-glucosamine. UTP + N-Acetyl-alpha-D-glucosamine 1-phosphate <=> Diphosphate + UDP-N-acetyl-alpha-D-glucosamine (R00416, EC 2.7.7.23). Catalysed by bifunctional UDP-N-acetylglucosamine pyrophosphorylase / glucosamine-1-phosphate N-acetyltransferase: glmU.
5) UDP-N-acetyl-alpha-D-glucosamine => UDP-N-acetyl-3-(1-carboxyvinyl)-D-glucosamine. Phosphoenolpyruvate + UDP-N-acetyl-alpha-D-glucosamine <=> UDP-N-acetyl-3-(1-carboxyvinyl)-D-glucosamine + Orthophosphate (R00660, EC 2.5.1.7). Catalysed by UDP-N-acetylglucosamine 1-carboxyvinyltransferase: R70723_00595, R70723_24555, R70723_30550.
6) UDP-N-acetyl-3-(1-carboxyvinyl)-D-glucosamine => UDP-N-acetylmuramate. UDP-N-acetylmuramate + NAD+ <=> UDP-N-acetyl-3-(1-carboxyvinyl)-D-glucosamine + NADH + H+ (R03191, EC 1.3.1.98). Catalysed by UDP-N-acetylmuramate dehydrogenase: murB (R70723_17675). Alternatively: UDP-N-acetylmuramate + NADP+ <=> UDP-N-acetyl-3-(1-carboxyvinyl)-D-glucosamine + NADPH + H+ (R03192, EC 1.3.1.98). Catalysed by UDP-N-acetylmuramate dehydrogenase: murB.

dTDP-L-Rha biosynthesis, Glc-1P => dTDP-L-Rha (module M00793, complete in this genome)
1) D-Glucose 1-phosphate => dTDP-glucose. dTTP + D-Glucose 1-phosphate <=> Diphosphate + dTDP-glucose (R02328, EC 2.7.7.24). Catalysed by glucose-1-phosphate thymidylyltransferase: R70723_26145, R70723_26935, R70723_29980.
2) dTDP-glucose => dTDP-4-oxo-6-deoxy-D-glucose. dTDP-glucose <=> dTDP-4-oxo-6-deoxy-D-glucose + H2O (R06513, EC 4.2.1.46). Catalysed by dTDP-glucose 4,6-dehydratase: R70723_26135, R70723_29895.
3) dTDP-4-oxo-6-deoxy-D-glucose <=> dTDP-4-dehydro-beta-L-rhamnose (R06514, EC 5.1.3.13). Catalysed by dTDP-4-dehydrorhamnose 3,5-epimerase: R70723_26140, R70723_29985.
4) dTDP-4-dehydro-beta-L-rhamnose => dTDP-L-rhamnose. dTDP-L-rhamnose + NADP+ <=> dTDP-4-dehydro-beta-L-rhamnose + NADPH + H+ (R02777, EC 1.1.1.133). Catalysed by dTDP-4-dehydrorhamnose reductase: R70723_26785, R70723_29890.

UDP-Glc biosynthesis, Glc => UDP-Glc (module M00549, complete in this genome)
1) alpha-D-Glucose => alpha-D-Glucose 6-phosphate. ATP + alpha-D-Glucose <=> ADP + alpha-D-Glucose 6-phosphate (R01786, EC 2.7.1.2). Catalysed by glucokinase: R70723_00825, R70723_05260, R70723_14975.
2) alpha-D-Glucose 6-phosphate => D-Glucose 1-phosphate. D-Glucose 1-phosphate <=> alpha-D-Glucose 6-phosphate (R00959, EC 5.4.2.2). Catalysed by phosphoglucomutase: R70723_30505.
3) D-Glucose 1-phosphate => UDP-glucose. UTP + D-Glucose 1-phosphate <=> Diphosphate + UDP-glucose (R00289, EC 2.7.7.9). Catalysed by UTP--glucose-1-phosphate uridylyltransferase: R70723_04605, R70723_29970.

UDP-Gal biosynthesis, Gal => UDP-Gal (module M00554, complete in this genome)
1) alpha-D-Galactose => alpha-D-Galactose 1-phosphate. ATP + alpha-D-Galactose <=> ADP + alpha-D-Galactose 1-phosphate (R01092, EC 2.7.1.6). Catalysed by galactokinase: R70723_09140.
2) alpha-D-Galactose 1-phosphate => UDP-alpha-D-galactose. UDP-glucose + alpha-D-Galactose 1-phosphate <=> D-Glucose 1-phosphate + UDP-alpha-D-galactose (R00955, EC 2.7.7.12). Catalysed by UDPglucose--hexose-1-phosphate uridylyltransferase: R70723_09150.

UDP-Galf biosynthesis, UDP-Glc => UDP-Galf (module M01004, complete in this genome)
1) UDP-glucose <=> UDP-alpha-D-galactose (R00291, EC 5.1.3.2). Catalysed by UDP-glucose 4-epimerase: R70723_09145.
2) UDP-alpha-D-galactose <=> UDP-alpha-D-galactofuranose (R00505, EC 5.4.99.9). Catalysed by UDP-galactopyranose mutase: R70723_07775.

UDP-Xyl/L-Ara biosynthesis, UDP-Glc => UDP-Xyl => UDP-L-Ala (module M00997, partly present)
1) UDP-glucose => UDP-glucuronate. UDP-glucose + H2O + 2 NAD+ <=> UDP-glucuronate + 2 NADH + 2 H+ (R00286, EC 1.1.1.22). Catalysed by UDPglucose 6-dehydrogenase: R70723_04660, R70723_26150, R70723_30315.
2) UDP-glucuronate => UDP-D-xylose. UDP-glucuronate <=> UDP-D-xylose + CO2 (R01384, EC 4.1.1.35). Catalysed by UDP-glucuronate decarboxylase: R70723_30335.
3) UDP-D-xylose <=> UDP-L-arabinose. Reaction R01473. No gene is listed for this step.

GDP-Man biosynthesis, Fru-6P => GDP-Man (module M01000, partly present)
1) D-Fructose 6-phosphate <=> D-Mannose 6-phosphate. D-Mannose 6-phosphate <=> D-Fructose 6-phosphate (R00772, EC 5.3.1.8). Catalysed by mannose-6-phosphate isomerase: R70723_06335.
2) D-Mannose 6-phosphate => D-Mannose 1-phosphate. Reaction R01818. No gene is listed for this step.
3) D-Mannose 1-phosphate => GDP-mannose. GTP + D-Mannose 1-phosphate <=> Diphosphate + GDP-mannose (R00885, EC 2.7.7.13). Catalysed by mannose-1-phosphate guanylyltransferase: R70723_04665, R70723_23345.

Further reactions
* D-Glucose 1-phosphate => CDP-glucose. CTP + D-Glucose 1-phosphate <=> Diphosphate + CDP-glucose (R00956, EC 2.7.7.33). Catalysed by glucose-1-phosphate cytidylyltransferase: R70723_30340.
* UDP-N-acetyl-alpha-D-glucosamine <=> UDP-N-acetyl-D-mannosamine (R00420, EC 5.1.3.14). Catalysed by UDP-N-acetylglucosamine 2-epimerase (non-hydrolysing): R70723_26795, R70723_30610.
* D-Glucose 1-phosphate => ADP-glucose. ATP + D-Glucose 1-phosphate <=> Diphosphate + ADP-glucose (R00948, EC 2.7.7.27). Catalysed by glucose-1-phosphate adenylyltransferase: glgC (R70723_02605), R70723_02610, glgC (R70723_18010).
* alpha-D-Glucose 6-phosphate <=> D-Fructose 6-phosphate (R13199, EC 5.3.1.9). Catalysed by glucose-6-phosphate isomerase: R70723_05980.
* UDP-L-arabinose <=> UDP-L-arabinofuranose (R09009, EC 5.4.99.9). Catalysed by UDP-galactopyranose mutase: R70723_07775.
* D-Fructose => D-Fructose 6-phosphate. ATP + D-Fructose <=> ADP + D-Fructose 6-phosphate (R00760, EC 2.7.1.4). Catalysed by fructokinase: R70723_09475, R70723_27625.

Modules complete in this genome
* UDP-Glc biosynthesis, Glc => UDP-Glc (M00549)
* UDP-Gal biosynthesis, Gal => UDP-Gal (M00554)
* dTDP-L-Rha biosynthesis, Glc-1P => dTDP-L-Rha (M00793)
* UDP-GlcNAc biosynthesis, prokaryotes, Fru-6P => UDP-GlcNAc (M00909)
* UDP-MurNAc biosynthesis, Fru-6P => UDP-MurNAc (M00995)
* UDP-Galf biosynthesis, UDP-Glc => UDP-Galf (M01004)
